1118054.3 (emmamglass/ProbioticsAndWomensHealth): Fructose and mannose metabolism
Organism: Brevibacillus massiliensis
19 reactions and 38 genes.
The model file names no subsystems; reactions are grouped by the subsystem or pathway that their identifiers have in BiGG, VMH, KEGG or MetaCyc, so a group may be only a fragment of its pathway.
Identifiers like cmiu:B1H56_07460 are KEGG genes, often of other species, which seem to stand in for this genome's matching genes.

- L-Fuculose1-phosphate <=> Glycerone-phosphate + L-Lactaldehyde in the cytosol. L-Fuculose-1-Phosphate Lactaldehyde-Lyase (EC 4.1.2.17), encoded by cmiu:B1H56_07460 or vne:CFK40_15655.
- D-fructose-1-phosphate <=> D-Glyceraldehyde + Glycerone-phosphate in the cytosol. D-Fructose 1-phosphate D-glyceraldehyde-3-phosphate-lyase (EC 4.1.2.13), encoded by bagr:BA6348_04835 or coh:EAV92_18885 or far:ABE41_017225.
- Sorbitol + NAD <=> D-Fructose + NADH + H+ in the cytosol. D-Glucitol:NAD+ 2-oxidoreductase (EC 1.1.1.124, 1.1.1.138, 1.1.1.14), encoded by bkw:BkAM31D_22630 or str:Sterm_0041 or pbk:Back11_16580 or ypa:YPA_1997 or bmet:BMMGA3_13950 or bacq:DOE78_19955.
- D-Fructose + Protein N-pros-phosphohistidine <=> D-fructose-1-phosphate + Protein histidine in the cytosol. Protein-N(pai)-phosphohistidine:sugar N(pai)-phosphotransferase (EC 2.7.1.69), encoded by bfm:BP422_24745 or vbs:EGM51_02245 or tto:Thethe_01704.
- ATP + D-fructose-1-phosphate <=> ADP + H+ + D-fructose-1,6-bisphosphate in the cytosol. Fructose-1-Phosphate Kinase (EC 2.7.1.56), encoded by bfm:BP422_24750.
- D-Mannitol + Protein N-pros-phosphohistidine <=> 1-O-phosphonato-D-mannitol + Protein histidine in the cytosol. Protein-N(pai)-phosphohistidine:sugar N(pai)-phosphotransferase (EC 2.7.1.69), encoded by dat:HRM2_08670 or lfb:C1X05_08155 or bbe:BBR47_56390.
- beta-D-Mannose + Protein N-pros-phosphohistidine <=> D-mannose-6-phosphate + Protein histidine in the cytosol. Protein-N(pai)-phosphohistidine:sugar N(pai)-phosphotransferase (EC 2.7.1.69), encoded by lzh:D1B17_12095.
- D-mannose-6-phosphate <=> 6-O-phosphonato-beta-D-fructofuranose in the cytosol. D-mannose-6-phosphate aldose-ketose-isomerase (EC 5.3.1.8), encoded by anx:ACH33_10765.
- D-mannitol-1-phosphate + NAD <=> NADH + H+ + 6-O-phosphonato-beta-D-fructofuranose in the cytosol. D-Mannitol-1-Phosphate:Nad+ 5-Oxidoreductase (EC 1.1.1.140), encoded by pft:JBW_03512.
- ATP + D-Fructose <=> ADP + H+ + 6-O-phosphonato-beta-D-fructofuranose in the cytosol. ATP:D-fructose 6-phosphotransferase (EC 2.7.1.1, 2.7.1.4), encoded by micg:GJV80_01630.
- D-Mannose1-phosphate <=> D-mannose-6-phosphate in the cytosol. D-Mannose 6-phosphate 1,6-phosphomutase (EC 5.4.2.8), encoded by pow:IJ21_24820 or anx:ACH33_10745.
- Sorbitol + Protein N-pros-phosphohistidine <=> D-mannitol-1-phosphate + Protein histidine in the cytosol. Protein-N(pai)-phosphohistidine:sugar N(pai)-phosphotransferase (EC 2.7.1.69), encoded by brw:GOP56_03120 or blr:BRLA_c020480 or blr:BRLA_c020470.
- Levan + H2O <=> D-Fructose in the cytosol. beta-D-Fructan fructohydrolase (EC 3.2.1.80), encoded by marf:CJ739_2575.
- D-Mannose1-phosphate + GTP => GDP-mannose + PPi in the cytosol. Mannose-1-Phosphate Guanylyltransferase (EC 2.7.7.13), encoded by pow:IJ21_24790 or pbv:AR543_05165 or tba:TERMP_00207.
- GDP-mannose => GDP-4-dehydro-D-rhamnose + H2O in the cytosol. GDP-D-mannose 4,6-dehydratase (EC 4.2.1.47), encoded by anx:ACH33_10545.
- D-Allose 6-phosphate <=> Allulose 6-phosphate in the cytosol. D-Allose-6-Phosphate Aldose-Ketose-Isomerase (EC 5.3.1.-), encoded by dfg:B0537_15720 or pow:IJ21_26300 or bagr:BA6348_04925.
- L-Rhamnonate => 2-Dehydro-3-deoxy-L-rhamnonate + H2O in the cytosol. L-Rhamnonate hydro-lyase (EC 4.2.1.90), encoded by ttr:Tter_2518.
- alpha-L-Rhamnose <=> L-Rhamnulose in the cytosol. L-Rhamnose ketol-isomerase (EC 5.3.1.14), encoded by pow:IJ21_30500.
- L-Rhamnulose + ATP <=> L-Rhamnulose 1-phosphate + ADP + H+ in the cytosol. ATP:L-rhamnulose 1-phosphotransferase (EC 2.7.1.5), encoded by gmc:GY4MC1_2531.